Cardiolipin Biosynthesis CL(14:1(11Z)/15:1(11Z)/15:1(9Z)/16:1(9Z)) (PW009816)

Organism: Saccharomyces cerevisiae S288C
Source: YMDB

Proteins:
Probable 1-acyl-sn-glycerol-3-phosphate acyltransferase (SLC1, YDL052C, P33333); Glycerol-3-phosphate O-acyltransferase 1 (GPT1, YBL011W, P32784); Glycerol-3-phosphate O-acyltransferase 2 (GPT2, YKR067W, P36148); Lysophospholipid acyltransferase (ALE1, YOR175C, Q08548); CDP-diacylglycerol--glycerol-3-phosphate 3-phosphatidyltransferase (PGS1, YCL004W, P25578); Phosphatidate cytidylyltransferase (CDS1, YBR029C, P38221); Cardiolipin synthase (CRD1, YDL142C, Q07560); Lipase 5 (TGL5, YOR081C, Q12043); Lipase 4 (TGL4, YKR089C, P36165); Phosphatidylglycerophosphatase GEP4, mitochondrial (GEP4, YHR100C, P38812); Taz1p (N1NWI7); Cld1p (N1P9W4); Mitochondrial distribution and morphology protein 35 (MDM35, YKL053C-A, O60200); Mitochondrial distribution and morphology protein 10 (MDM10, YAL010C, P18409); Maintenance of mitochondrial morphology protein 1 (MMM1, YLL006W, P41800); Mitochondrial distribution and morphology protein 34 (MDM34, YGL219C, P53083); Phosphatidate cytidylyltransferase, mitochondrial (TAM41, YGR046W, P53230); Protein UPS1, mitochondrial (UPS1, YLR193C, Q05776); Lysophosphatidic acid:oleoyl-CoA acyltransferase 1 (LOA1, YPR139C, Q06508); Mitochondrial distribution and morphology protein 12 (MDM12, YOL009C, Q92328)

Metabolites:
Coenzyme A; Glycerol 3-phosphate; Pyrophosphate; LPA(16:0/0:0); Cytidine triphosphate; Palmityl-CoA; Dihydroxyacetone phosphate; Cytidine monophosphate; NADPH; NADP; hexadec-2-enoyl-CoA; palmitoyl-CoA; hydron; water; phosphate; PA(16:0/16:1(9Z)); CL(14:1(11Z)/15:1(11Z)/15:1(9Z)/16:1(9Z)); 1-MLCL(0:0/16:0/16:0/16:0); 2-MLCL(16:0/16:0/16:0/0:0); CDP-DG(14:1(11Z)/15:1(11Z)); CDP-DG(15:1(9Z)/16:1(9Z)); PA(14:1(11Z)/15:1(11Z)); PGP(16:0/16:0); PG(16:0/16:0); Glycerone phosphate

Reactions of these enzymes among the pathway's metabolites:
1. PA(14:1(11Z)/15:1(11Z)) + Hydrogen Ion + Cytidine triphosphate => Pyrophosphate + CDP-DG(14:1(11Z)/15:1(11Z)); enzyme: Phosphatidate cytidylyltransferase (CDS1), Phosphatidate cytidylyltransferase, mitochondrial (TAM41)
2. CDP-DG(14:1(11Z)/15:1(11Z)) + Glycerol 3-phosphate => PGP(16:0/16:0) + Hydrogen Ion + Cytidine monophosphate; enzyme: CDP-diacylglycerol--glycerol-3-phosphate 3-phosphatidyltransferase (PGS1)
3. PGP(16:0/16:0) + water => phosphate + PG(16:0/16:0); enzyme: Phosphatidylglycerophosphatase GEP4, mitochondrial (GEP4)
4. PG(16:0/16:0) + CDP-DG(15:1(9Z)/16:1(9Z)) => Cytidine monophosphate + Hydrogen Ion + CL(14:1(11Z)/15:1(11Z)/15:1(9Z)/16:1(9Z)); enzyme: Cardiolipin synthase (CRD1)
5. CL(14:1(11Z)/15:1(11Z)/15:1(9Z)/16:1(9Z)) => 1-MLCL(0:0/16:0/16:0/16:0); enzyme: Cld1p (N1P9W4)
6. 2-MLCL(16:0/16:0/16:0/0:0) => CL(14:1(11Z)/15:1(11Z)/15:1(9Z)/16:1(9Z)); enzyme: Taz1p (N1NWI7)